Pathway: Sulfur cycle - Arenibacter algicola
KEGG pathway aalg01320
Organism: Arenibacter algicola (Prokaryotes > Bacteria > Bacteroidota > Arenibacter)
Genes are placed on KEGG's reference pathway by orthology. The organism may not use every step.
Class: Pathway map

Sulfur is one of the six most common chemical elements CHNOPS that constitute living organisms. This map shows a biogeochemical cycle of sulfur compounds and how different microorganisms are responsible for chemical transformations under different environments including atmospheric, hydrospheric and lithospheric environments. Details of chemical reactions and responsible enzymes are shown in map00920 for Sulfur metabolism. Here chemical transformations are represented by KEGG modules, including sulfur reduction from elemental sulfur to hydrogen sulfide by sulfur-reducing bacteria and archaea, sulfide oxidation from hydrogen sulfide to elemental sulfur by sulfur-oxidizing phototrophs, sulfur oxidataion from thiosulfate to sulfate by sulfur-oxidizing chemotrophs, dissimilatory sulfate reduction by sulfate-reducing bacteria and archaea, and assimilatory sulfate reduction by both prokaryotes and eukaryotes excluding animals.

Assimilatory sulfate reduction, sulfate => H2S (module M00176, partly present):
1) Sulfate => Adenylyl sulfate. ATP + Sulfate <=> Diphosphate + Adenylyl sulfate (R00529, EC 2.7.7.4). Catalysed by sulfate adenylyltransferase subunit 1: cysNC (AREALGSMS7_00357); sulfate adenylyltransferase subunit 2: cysD (AREALGSMS7_00358).
2) Adenylyl sulfate => 3'-Phosphoadenylyl sulfate. Reaction R00509. No gene is listed for this step.
3) 3'-Phosphoadenylyl sulfate => Sulfite. Thioredoxin + 3'-Phosphoadenylyl sulfate <=> Thioredoxin disulfide + Sulfite + Adenosine 3',5'-bisphosphate (R02021, EC 1.8.4.8). Catalysed by phosphoadenosine phosphosulfate reductase: cysH (AREALGSMS7_00359).
4) Sulfite => Hydrogen sulfide. Hydrogen sulfide + 3 NADP+ + 3 H2O <=> Sulfite + 3 NADPH + 3 H+ (R00858, EC 1.8.1.2). Catalysed by sulfite reductase (NADPH) flavoprotein alpha-component: cysJ (AREALGSMS7_04077); sulfite reductase (NADPH) hemoprotein beta-component: cysI (AREALGSMS7_04078). Alternatively: Hydrogen sulfide + 6 Oxidized ferredoxin + 3 H2O <=> Sulfite + 6 Reduced ferredoxin + 6 H+ (R00859, EC 1.8.7.1). Catalysed by sulfite reductase (ferredoxin): sir (AREALGSMS7_00356).

Further reactions:
  Thiosulfate => Sulfate. Thiosulfate + 5 H2O + 8 Ferricytochrome c <=> 2 Sulfate + 8 Ferrocytochrome c + 10 H+ (R10151). Catalysed by S-sulfosulfanyl-L-cysteine sulfohydrolase: AREALGSMS7_00606, AREALGSMS7_00608.
